One subsystem of Path2Models BMID000000140702, a genome-scale metabolic model of Lactobacillus crispatus (strain ST1): 40 reactions and 69 genes.
The model assigns no subsystems; reactions are grouped by the KEGG pathway of their KEGG reaction, so a group may be only a fragment of its pathway. Arrows are two-way because the pipeline did not curate directions.

- D-fructofuranose 1,6-bisphosphate(4-) ⇌ D-glyceraldehyde 3-phosphate + glycerone phosphate in the intracellular. D-fructose-1,6-bisphosphate D-glyceraldehyde-3-phosphate-lyase (glycerone-phosphate-forming) (EC 4.1.2.13), encoded by LCRIS_01622 or MetaCyc_GIX1_1687_MONOMER.
- H(+) + NADH(2-) + 3-phosphonato-D-glyceroyl phosphate(4-) ⇌ D-glyceraldehyde 3-phosphate + NAD(+) + phosphate in the intracellular. D-glyceraldehyde-3-phosphate:NAD+ oxidoreductase (phosphorylating) (EC 1.2.1.12, 1.2.1.13, 1.2.1.59), encoded by LCRIS_00707.
- glycerone phosphate ⇌ D-glyceraldehyde 3-phosphate in the intracellular. D-glyceraldehyde-3-phosphate aldose-ketose-isomerase (EC 5.3.1.1), encoded by LCRIS_00709 or MetaCyc_GIX1_770_MONOMER.
- H(+) + 3-phosphonato-D-glyceroyl phosphate(4-) + NADPH ⇌ NADP(+) + D-glyceraldehyde 3-phosphate + phosphate in the intracellular. D-glyceraldehyde-3-phosphate:NADP+ oxidoreductase (phosphorylating) (EC 1.2.1.13, 1.2.1.59), encoded by LCRIS_00707 or MetaCyc_GIX1_768_MONOMER.
- H2O + NADP(+) + D-glyceraldehyde 3-phosphate ⇌ 2 H(+) + 3-phospho-D-glycerate + NADPH in the intracellular. D-glyceraldehyde 3-phosphate:NADP+ oxidoreductase (EC 1.2.1.9), encoded by MetaCyc_GIX1_768_MONOMER.
- 3-phospho-D-glycerate ⇌ 2-phospho-D-glycerate in the intracellular. 2-Phospho-D-glycerate 2,3-phosphomutase (EC 5.4.2.1, 5.4.2.4), encoded by LCRIS_00190 or LCRIS_00337 or LCRIS_00340 or LCRIS_00493 or LCRIS_00494 or LCRIS_00843 or LCRIS_01235 or LCRIS_01561 or LCRIS_01705 or LCRIS_01870 or MetaCyc_GIX1_198_MONOMER or MetaCyc_GIX1_351_MONOMER or MetaCyc_GIX1_354_MONOMER or MetaCyc_GIX1_544_MONOMER or MetaCyc_GIX1_545_MONOMER or MetaCyc_GIX1_906_MONOMER or MetaCyc_GIX1_1299_MONOMER or MetaCyc_GIX1_1626_MONOMER or MetaCyc_GIX1_1777_MONOMER or MetaCyc_GIX1_1942_MONOMER.
- H2O + phosphoenolpyruvate ⇌ 2-phospho-D-glycerate in the intracellular. 2-phospho-D-glycerate hydro-lyase (phosphoenolpyruvate-forming) (EC 4.2.1.11), encoded by LCRIS_00903 or MetaCyc_GIX1_966_MONOMER.
- 3-phosphonato-D-glyceroyl phosphate(4-) + ADP ⇌ 3-phospho-D-glycerate + ATP in the intracellular. ATP:3-phospho-D-glycerate 1-phosphotransferase (EC 2.7.2.3), encoded by LCRIS_00708 or MetaCyc_GIX1_769_MONOMER.
- H(+) + NADPH + acetaldehyde ⇌ ethanol + NADP(+) in the intracellular. Ethanol:NADP+ oxidoreductase (EC 1.1.1.1, 1.1.1.184, 1.1.1.191, 1.1.1.2, 1.1.1.21, 1.1.1.215, 1.1.1.263, 1.1.1.265, 1.1.1.283, 1.1.1.71, 1.1.1.72, 1.1.1.79, 1.1.1.91), encoded by LCRIS_00464.
- H(+) + NADH(2-) + acetaldehyde ⇌ ethanol + NAD(+) in the intracellular. ethanol:NAD+ oxidoreductase (EC 1.1.1.1, 1.1.1.6, 1.1.1.71, 1.1.1.78), encoded by LCRIS_00464 or MetaCyc_GIX1_514_MONOMER.
- 2 H(+) + 2 ferrocytochrome c + acetaldehyde ⇌ 2 ferricytochrome c + ethanol in the intracellular. ethanol:cytochrome c oxidoreductase (EC 1.1.2.8), encoded by LCRIS_00464.
- 2 H(+) + 2 a reduced cytochrome cL + acetaldehyde ⇌ ethanol + 2 Cytochrome cL in the intracellular. ethanol:cytochrome c oxidoreductase (EC 1.1.2.7), encoded by LCRIS_00464.
- H(+) + NADH(2-) + pyruvate ⇌ (S)-lactate + NAD(+) in the intracellular. (S)-Lactate:NAD+ oxidoreductase (EC 1.1.1.27), encoded by LCRIS_00274 or LCRIS_00963 or LCRIS_01483 or MetaCyc_GIX1_284_MONOMER or MetaCyc_GIX1_1027_MONOMER.
- H2O + acetaldehyde + NAD(+) ⇌ 2 H(+) + NADH(2-) + acetate in the intracellular. Acetaldehyde:NAD+ oxidoreductase (EC 1.17.1.4, 1.2.1.18, 1.2.1.19, 1.2.1.21, 1.2.1.22, 1.2.1.24, 1.2.1.28, 1.2.1.3, 1.2.1.31, 1.2.1.32, 1.2.1.36, 1.2.1.39, 1.2.1.41, 1.2.1.46, 1.2.1.47, 1.2.1.48, 1.2.1.5, 1.2.1.69, 1.2.1.8, 1.5.1.12), encoded by MetaCyc_GIX1_1733_MONOMER.
- H(+) + D-fructofuranose 1,6-bisphosphate(4-) + ADP ⇌ ATP + beta-D-fructofuranose 6-phosphate(2-) in the intracellular. ATP:D-fructose-6-phosphate 1-phosphotransferase (EC 2.7.1.11), encoded by LCRIS_01007 or MetaCyc_GIX1_1071_MONOMER.
- beta-D-fructofuranose 6-phosphate(2-) ⇌ alpha-D-glucose 6-phosphate(2-) in the intracellular. alpha-D-Glucose 6-phosphate ketol-isomerase (EC 5.3.1.9), encoded by LCRIS_00755 or MetaCyc_GIX1_816_MONOMER.
- 2 H(+) + alpha-D-glucose 6-phosphate(2-) + Protein histidine ⇌ D-glucopyranose + Protein N(pi)-phospho-L-histidine in the intracellular. Protein-N(pai)-phosphohistidine:sugar N(pai)-phosphotransferase (EC 2.7.1.69), encoded by LCRIS_00609.
- 2 H(+) + arbutin 6-phosphate + Protein histidine ⇌ hydroquinone O-beta-D-glucopyranoside + Protein N(pi)-phospho-L-histidine in the intracellular. Protein-N(pai)-phosphohistidine:sugar N(pai)-phosphotransferase (EC 2.7.1.69), encoded by LCRIS_00606 or LCRIS_00609.
- 2 H(+) + salicin-6-phosphate + Protein histidine ⇌ salicin + Protein N(pi)-phospho-L-histidine in the intracellular. Protein-N(pai)-phosphohistidine:sugar N(pai)-phosphotransferase (EC 2.7.1.69), encoded by LCRIS_00609.
- alpha-D-glucose 6-phosphate(2-) ⇌ alpha-D-glucose 1-phosphate(2-) in the intracellular. alpha-D-Glucose 1-phosphate 1,6-phosphomutase (EC 5.4.2.10, 5.4.2.2, 5.4.2.5, 5.4.2.6, 5.4.2.8), encoded by LCRIS_00689 or MetaCyc_GIX1_749_MONOMER.
- alpha-D-glucose 6-phosphate(2-) ⇌ beta-D-glucose 6-phosphate(2-) in the intracellular. alpha-D-Glucose 6-phosphate ketol-isomerase (EC 5.1.3.15, 5.3.1.9), encoded by LCRIS_00755.
- beta-D-fructofuranose 6-phosphate(2-) ⇌ beta-D-glucose 6-phosphate(2-) in the intracellular. D-glucose-6-phosphate aldose-ketose-isomerase (EC 5.3.1.9), encoded by LCRIS_00755 or MetaCyc_GIX1_816_MONOMER.
- H(+) + beta-D-glucose 6-phosphate(2-) + ADP ⇌ beta-D-glucose + ATP in the intracellular. ATP:beta-D-glucose 6-phosphotransferase (EC 2.7.1.1, 2.7.1.2), encoded by LCRIS_00900.
- beta-D-glucose ⇌ alpha-D-glucose in the intracellular. D-glucose 1-epimerase (EC 5.1.3.3), encoded by LCRIS_01410.
- H(+) + alpha-D-glucose 6-phosphate(2-) + ADP ⇌ ATP + alpha-D-glucose in the intracellular. ATP:alpha-D-glucose 6-phosphotransferase (EC 2.7.1.1, 2.7.1.2), encoded by LCRIS_00900.
- H2O + alpha-D-glucose 6-phosphate(2-) ⇌ phosphate + alpha-D-glucose in the intracellular. alpha-D-Glucose 6-phosphate phosphohydrolase (EC 3.1.3.9), encoded by LCRIS_00900.
- an oligophosphate + alpha-D-glucose ⇌ an oligophosphate + alpha-D-glucose 6-phosphate(2-) in the intracellular. Polyphosphate:D-glucose 6-phosphotransferase (EC 2.7.1.63), encoded by LCRIS_00900.
- beta-D-glucose + an oligophosphate ⇌ an oligophosphate + beta-D-glucose 6-phosphate(2-) in the intracellular. Polyphosphate:D-glucose 6-phosphotransferase (EC 2.7.1.63), encoded by LCRIS_00900.
- H2O + arbutin 6-phosphate ⇌ hydroquinone + beta-D-glucose 6-phosphate(2-) in the intracellular. Arbutin 6-phosphate glucohydrolase (EC 3.2.1.86), encoded by LCRIS_00731 or LCRIS_00888 or LCRIS_00895 or LCRIS_00899 or LCRIS_01564 or LCRIS_01680 or LCRIS_01842 or MetaCyc_GIX1_792_MONOMER or MetaCyc_GIX1_951_MONOMER or MetaCyc_GIX1_958_MONOMER or MetaCyc_GIX1_962_MONOMER or MetaCyc_GIX1_1629_MONOMER or MetaCyc_GIX1_1752_MONOMER or MetaCyc_GIX1_1914_MONOMER.
- H2O + salicin-6-phosphate ⇌ salicyl alcohol + beta-D-glucose 6-phosphate(2-) in the intracellular. Salicin 6-phosphate glucohydrolase (EC 3.2.1.86), encoded by LCRIS_00731 or LCRIS_00888 or LCRIS_00895 or LCRIS_00899 or LCRIS_01564 or LCRIS_01680 or LCRIS_01842 or MetaCyc_GIX1_792_MONOMER or MetaCyc_GIX1_951_MONOMER or MetaCyc_GIX1_958_MONOMER or MetaCyc_GIX1_962_MONOMER or MetaCyc_GIX1_1629_MONOMER or MetaCyc_GIX1_1752_MONOMER or MetaCyc_GIX1_1914_MONOMER.
- H(+) + AMP + beta-D-glucose 6-phosphate(2-) ⇌ beta-D-glucose + ADP in the intracellular. ADP:D-glucose 6-phosphotransferase (EC 2.7.1.147), encoded by LCRIS_00900.
- H(+) + AMP + alpha-D-glucose 6-phosphate(2-) ⇌ ADP + alpha-D-glucose in the intracellular. ADP:D-glucose 6-phosphotransferase (EC 2.7.1.147), encoded by LCRIS_00900.
- H2O + D-fructofuranose 1,6-bisphosphate(4-) ⇌ beta-D-fructofuranose 6-phosphate(2-) + phosphate in the intracellular. D-Fructose-1,6-bisphosphate 1-phosphohydrolase (EC 3.1.3.11), encoded by LCRIS_01007.
- H(+) + AMP + D-fructofuranose 1,6-bisphosphate(4-) ⇌ ADP + beta-D-fructofuranose 6-phosphate(2-) in the intracellular. ADP:D-fructose-6-phosphate 1-phosphotransferase (EC 2.7.1.146), encoded by LCRIS_01007.
- pyruvate + ATP ⇌ H(+) + ADP + phosphoenolpyruvate in the intracellular. ATP:pyruvate 2-O-phosphotransferase (EC 2.7.1.40), encoded by LCRIS_01008 or LCRIS_01560 or MetaCyc_GIX1_1072_MONOMER.
- CO(2) + ADP + phosphoenolpyruvate ⇌ ATP + oxaloacetate in the intracellular. ATP:oxaloacetate carboxy-lyase (transphosphorylating;phosphoenolpyruvate-forming) (EC 4.1.1.49), encoded by LCRIS_00475 or LCRIS_01981 or MetaCyc_GIX1_525_MONOMER or MetaCyc_GIX1_2055_MONOMER.
- H(+) + oxaloacetate + GTP ⇌ CO(2) + GDP(2-) + phosphoenolpyruvate in the intracellular. GTP:oxaloacetate carboxy-lyase (adding GTP;phosphoenolpyruvate-forming) (EC 4.1.1.32), encoded by LCRIS_00475 or LCRIS_01981 or MetaCyc_GIX1_2055_MONOMER.
- H(+) + CO(2) + phosphoenolpyruvate + IDP ⇌ ITP(3-) + oxaloacetate in the intracellular. ITP:oxaloacetate carboxy-lyase (adding ITP; phosphoenolpyruvate-forming) (EC 4.1.1.32, 4.1.1.49), encoded by LCRIS_00475 or LCRIS_01981.
- H(+) + H(+) + pyruvate + Thiamine diphosphate ⇌ CO(2) + 2-Hydroxyethyl-ThPP in the intracellular. pyruvate:thiamin diphosphate acetaldehydetransferase (decarboxylating) (EC 1.2.4.1, 2.2.1.6, 4.1.1.1), no gene assigned.
- H(+) + CO(2) + reduced ferredoxin + acetyl-CoA(4-) ⇌ CoA + oxidized ferredoxin + pyruvate in the intracellular. pyruvate:ferredoxin 2-oxidoreductase (CoA-acetylating) (EC 1.2.7.-, 1.2.7.1), no gene assigned.

Subsystem: Glycolysis / Gluconeogenesis